Sterol Biosynthesis in Limosilactobacillus reuteri MM4-1A
Subsystem of iHL622 (Lactobacillus_reuteri_MM41A_GEM), a genome-scale metabolic model of Limosilactobacillus reuteri MM4-1A. It holds 7 reactions and 5 genes.
The model file names no subsystems; reactions are grouped by the subsystem or pathway that their identifiers have in BiGG, VMH, KEGG or MetaCyc, so a group may be only a fragment of its pathway.

1. Hydroxymethylglutaryl CoA reductase, EC 1.1.1.34
   Coenzyme A + R Mevalonate + 2 Nicotinamide adenine dinucleotide phosphate <-> 2 H+ + Hydroxymethylglutaryl CoA + 2 Nicotinamide adenine dinucleotide phosphate - reduced  (cytosol)
   Genes: MBLCLPDI_00223 or MBLCLPDI_01136
   MetaNetX MNXR100659

2. Mevalonate kinase  atp, EC 2.7.1.36
   ATP + R Mevalonate -> R 5 Phosphomevalonate + ADP + H+  (cytosol)
   Genes: MBLCLPDI_01002
   Rhea 17066, 17067; KEGG R02245; MetaNetX MNXR101495

3. phosphomevalonate kinase, EC 2.7.4.2
   R 5 Phosphomevalonate + ATP -> R 5 Diphosphomevalonate + ADP  (cytosol)
   Genes: MBLCLPDI_01000
   Rhea 16344, 16342; KEGG R03245; MetaNetX MNXR103043

4. Diphosphomevalonate decarboxylase, EC 4.1.1.33
   R 5 Diphosphomevalonate + ATP -> ADP + CO2 + Isopentenyl diphosphate + Phosphate  (cytosol)
   Genes: MBLCLPDI_01001
   Rhea 23735, 23733; KEGG R01121; MetaNetX MNXR97776

5. mevalonate kinase (ctp), EC 2.7.1.36
   CTP + R Mevalonate -> R 5 Phosphomevalonate + CDP + H+  (cytosol)
   Genes: MBLCLPDI_01002
   MetaNetX MNXR101496

6. mevalonate kinase (gtp), EC 2.7.1.36
   GTP + R Mevalonate -> R 5 Phosphomevalonate + GDP + H+  (cytosol)
   Genes: MBLCLPDI_01002
   MetaNetX MNXR101497

7. mevalonate kinase (utp), EC 2.7.1.36
   R Mevalonate + UTP -> R 5 Phosphomevalonate + H+ + UDP  (cytosol)
   Genes: MBLCLPDI_01002
   MetaNetX MNXR101498